Model Exported from COBRA Toolbox (hongzhonglu/yeast_GEM_multi_omics_analysis): Folate biosynthesis
Organism: Saccharomyces cerevisiae S288C
12 reactions and 9 genes.

1. 4-amino-4-deoxychorismate synthase
   chorismate + L-glutamine → 4-amino-4-deoxychorismate + L-glutamate  (cytoplasm)
   Genes: ABZ1 [YNR033W]

2. 4-aminobenzoate synthase
   4-amino-4-deoxychorismate → 4-aminobenzoate + H+ + pyruvate  (cytoplasm)
   Genes: ABZ2 [YMR289W]

3. dihydrofolate synthase
   7,8-dihydropteroate + ATP + L-glutamate → ADP + dihydrofolic acid + H+ + phosphate  (cytoplasm)
   Genes: FOL3 [YMR113W]
   Note: MetaNetX ID curated (PR #220)

4. dihydrofolate reductase
   dihydrofolic acid + H+ + NADPH → NADP(+) + THF  (cytoplasm)
   Genes: DFR1 [YOR236W]

5. tetrahydrofolate:L-glutamate gamma-ligase (ADP-forming)
   ATP + L-glutamate + THF ⇌ 5,6,7,8-tetrahydrofolyl-L-glutamic acid + ADP + H+ + phosphate  (cytoplasm)
   Genes: RMA1 [YKL132C] or MET7 [YOR241W]
   Note: MetaNetX ID curated (PR #220)

6. dihydroneopterin aldolase
   7,8-dihydroneopterin → 2-amino-6-(hydroxymethyl)-7,8-dihydropteridin-4-ol + glycolaldehyde  (cytoplasm)
   Genes: FOL1 [YNL256W]

7. 2-amino-4-hydroxy-6-hydroxymethyldihydropteridine diphosphokinase
   2-amino-6-(hydroxymethyl)-7,8-dihydropteridin-4-ol + ATP → (2-amino-4-hydroxy-7,8-dihydropteridin-6-yl)methyl trihydrogen diphosphate + AMP + H+  (cytoplasm)
   Genes: FOL1 [YNL256W]

8. dihydropteroate synthase
   (2-amino-4-hydroxy-7,8-dihydropteridin-6-yl)methyl trihydrogen diphosphate + 4-aminobenzoate → 7,8-dihydropteroate + diphosphate  (cytoplasm)
   Genes: FOL1 [YNL256W]
   Note: MetaNetX ID curated (PR #220)

9. dihydropteroate synthase
   2-amino-6-(hydroxymethyl)-7,8-dihydropteridin-4-ol + 4-aminobenzoate → 7,8-dihydropteroate + H2O  (cytoplasm)
   Genes: FOL1 [YNL256W]
   Note: MetaNetX ID curated (PR #220)

10. GTP cyclohydrolase I
   GTP + H2O → 7,8-dihydroneopterin 3'-triphosphate + formate + H+  (cytoplasm)
   Genes: FOL2 [YGR267C]

11. alkaline phosphatase (dihydroneopterin)
   7,8-dihydroneopterin 3'-triphosphate + 3 H2O → 7,8-dihydroneopterin + 2 H+ + 3 phosphate  (cytoplasm)
   Genes: PHO8 [YDR481C]
   Note: MetaNetX ID curated (PR #220)

12. dihydroneopterin triphosphate pyrophosphatase
   7,8-dihydroneopterin 3'-triphosphate + H2O → 7,8-dihydroneopterin 3'-phosphate + diphosphate + H+  (cytoplasm)